One subsystem of iML1515_04132017 (SBRG/iML1515_GP), a genome-scale metabolic model of Escherichia coli str. K-12 substr. MG1655: 366 reactions and 299 genes (part 3 of 3).

234. 2-Acyl-sn-glycero-3-phosphoglycerol (n-C12:0) transporter via facilitated diffusion (periplasm)
   2-Acyl-sn-glycero-3-phosphoglycerol (n-C12:0) [periplasm] -> 2-Acyl-sn-glycero-3-phosphoglycerol (n-C12:0) [cytosol]
   Genes: lplT [b2835]

235. phosphatidate transport via ABC system (n-C14:1, periplasm)
   H2O [cytosol] + ATP [cytosol] + 1,2-ditetradec-7-enoyl-sn-glycerol 3-phosphate [cytosol] -> 1,2-ditetradec-7-enoyl-sn-glycerol 3-phosphate [periplasm] + H+ [cytosol] + ADP [cytosol] + Phosphate [cytosol]
   Genes: msbA [b0914]

236. phosphatidate transport via ABC system (n-C16:1, periplasm)
   H2O [cytosol] + ATP [cytosol] + 1,2-dihexadec-9-enoyl-sn-glycerol 3-phosphate [cytosol] -> 1,2-dihexadec-9-enoyl-sn-glycerol 3-phosphate [periplasm] + H+ [cytosol] + ADP [cytosol] + Phosphate [cytosol]
   Genes: msbA [b0914]

237. phosphatidate transport via ABC system (n-C18:0, periplasm)
   H2O [cytosol] + ATP [cytosol] + 1,2-dioctadecanoyl-sn-glycerol 3-phosphate [cytosol] -> 1,2-dioctadecanoyl-sn-glycerol 3-phosphate [periplasm] + H+ [cytosol] + ADP [cytosol] + Phosphate [cytosol]
   Genes: msbA [b0914]

238. phosphatidylethanolamine transport via ABC system (n-C12:0, periplasm)
   phosphatidylethanolamine (didodecanoyl, n-C12:0) [cytosol] + H2O [cytosol] + ATP [cytosol] -> phosphatidylethanolamine (didodecanoyl, n-C12:0) [periplasm] + H+ [cytosol] + ADP [cytosol] + Phosphate [cytosol]
   Genes: msbA [b0914]

239. phosphatidylethanolamine transport via ABC system (n-C18:0, periplasm)
   H2O [cytosol] + phosphatidylethanolamine (dioctadecanoyl, n-C18:0) [cytosol] + ATP [cytosol] -> phosphatidylethanolamine (dioctadecanoyl, n-C18:0) [periplasm] + H+ [cytosol] + ADP [cytosol] + Phosphate [cytosol]
   Genes: msbA [b0914]

240. thiol:disulfide reductase (DsbC)
   fused thiol:disulfide interchange protein (reduced) [cytosol] + protein disulfide isomerase II (oxidized) [periplasm] -> protein disulfide isomerase II (reduced) [periplasm] + fused thiol:disulfide interchange protein (oxidized) [cytosol]
   Genes: dsbC [b2893] and dsbD [b4136]

241. L-Cysteinylglycine (Cys-Gly) transport via ABC system (periplasm)
   H2O [cytosol] + ATP [cytosol] + Cys-Gly [periplasm] -> H+ [cytosol] + ADP [cytosol] + Phosphate [cytosol] + Cys-Gly [cytosol]
   Genes: dppA [b3544] and dppC [b3542] and dppB [b3543] and dppF [b3540] and dppD [b3541]

242. phosphatidylethanolamine transport via ABC system (n-C18:1, periplasm)
   H2O [cytosol] + ATP [cytosol] + phosphatidylethanolamine (dioctadec-11-enoyl, n-C18:1) [cytosol] -> phosphatidylethanolamine (dioctadec-11-enoyl, n-C18:1) [periplasm] + H+ [cytosol] + ADP [cytosol] + Phosphate [cytosol]
   Genes: msbA [b0914]

243. 1,2 diacylglycerol transport via flipping (periplasm to cytoplasm, n-C16:1)
   1,2-Diacyl-sn-glycerol (dihexadec-9-enoyl, n-C16:1) [periplasm] -> 1,2-Diacyl-sn-glycerol (dihexadec-9-enoyl, n-C16:1) [cytosol]

244. 1,2 diacylglycerol transport via flipping (periplasm to cytoplasm, n-C18:1)
   1,2-Diacyl-sn-glycerol (dioctadec-11-enoyl, n-C18:1) [periplasm] -> 1,2-Diacyl-sn-glycerol (dioctadec-11-enoyl, n-C18:1) [cytosol]

245. thiol:disulfide reductase (DsbG)
   periplasmic disulfide isomerase/thiol-disulphide oxidase (oxidized) [periplasm] + fused thiol:disulfide interchange protein (reduced) [cytosol] -> fused thiol:disulfide interchange protein (oxidized) [cytosol] + periplasmic disulfide isomerase/thiol-disulphide oxidase (reduced) [periplasm]
   Genes: dsbG [b0604] and dsbD [b4136]

246. D-serine transport in via proton symport (periplasm)
   D-Serine [periplasm] + H+ [periplasm] -> D-Serine [cytosol] + H+ [cytosol]
   Genes: cycA [b4208]

247. Fructoselysine transport via proton symport (periplasm)
   fructoselysine [periplasm] + H+ [periplasm] -> fructoselysine [cytosol] + H+ [cytosol]
   Genes: frlA [b3370]

248. 2,3-diaminopropionate transport in via proton symport
   H+ [periplasm] + 2,3-diaminopropionate [periplasm] -> 2,3-diaminopropionate [cytosol] + H+ [cytosol]

249. 5-Dehydro-D-gluconate transport via proton symport, reversible (periplasm)
   5-Dehydro-D-gluconate [periplasm] + H+ [periplasm] <-> 5-Dehydro-D-gluconate [cytosol] + H+ [cytosol]
   Genes: idnT [b4265]

250. D-galactonate transport via proton symport (periplasm)
   D-Galactonate [periplasm] + H+ [periplasm] -> D-Galactonate [cytosol] + H+ [cytosol]
   Genes: dgoT [b3691]

251. Na+/Propionate symporter (periplasm)
   Sodium [periplasm] + Propionate (n-C3:0) [periplasm] -> Propionate (n-C3:0) [cytosol] + Sodium [cytosol]
   Genes: putP [b1015]

252. Orotate transport via proton symport (2 H) (periplasm)
   2 H+ [periplasm] + Orotate [periplasm] -> Orotate [cytosol] + 2 H+ [cytosol]
   Genes: dctA [b3528]

253. D-Malate transport via proton symport (2 H) (periplasm)
   D-Malate [periplasm] + 2 H+ [periplasm] -> D-Malate [cytosol] + 2 H+ [cytosol]
   Genes: dctA [b3528]

254. psicoselysine transport via proton symport (periplasm)
   H+ [periplasm] + psicoselysine [periplasm] -> psicoselysine [cytosol] + H+ [cytosol]
   Genes: frlA [b3370]

255. beta-alanine transport in via proton symport (periplasm)
   H+ [periplasm] + ala__B [periplasm] -> H+ [cytosol] + ala__B [cytosol]
   Genes: cycA [b4208]

256. D-alanine transport in via proton symport (periplasm)
   H+ [periplasm] + D-Alanine [periplasm] -> D-Alanine [cytosol] + H+ [cytosol]
   Genes: cycA [b4208]

257. L-galactonate transport via proton symport (periplasm)
   L-Galactonate [periplasm] + H+ [periplasm] -> L-Galactonate [cytosol] + H+ [cytosol]
   Genes: lgoT [b4356]

258. thymine transport out via proton antiport (periplasm)
   H+ [periplasm] + Thymine [cytosol] -> H+ [cytosol] + Thymine [periplasm]

259. ethanolamine transport in via proton symport
   H+ [periplasm] + Ethanolamine [periplasm] -> H+ [cytosol] + Ethanolamine [cytosol]

260. ethanol reversible transport via diffusion (periplasm)
   Ethanol [periplasm] <-> Ethanol [cytosol]
   Genes: none (spontaneous)

261. L-alanyl-D-glutamate transport in via proton symport (periplasm)
   L-alanine-D-glutamate [periplasm] + H+ [periplasm] -> L-alanine-D-glutamate [cytosol] + H+ [cytosol]
   Genes: dtpD [b0709] or dtpA [b1634] or dtpB [b3496] or dtpC [b4130]

262. L-alanyl-L-glutamate transport in via proton symport (periplasm)
   L-alanine-L-glutamate [periplasm] + H+ [periplasm] -> L-alanine-L-glutamate [cytosol] + H+ [cytosol]
   Genes: dtpA [b1634] or dtpB [b3496] or dtpC [b4130] or dtpD [b0709]

263. Methanol reversible transport via diffusion (periplasm)
   Methanol [periplasm] <-> Methanol [cytosol]
   Genes: none (spontaneous)

264. 5-Methylthio-D-ribose transport via proton symport (periplasm)
   5-Methylthio-D-ribose [cytosol] + H+ [cytosol] -> H+ [periplasm] + 5-Methylthio-D-ribose [periplasm]

265. 3-hydroxypropionate transport via proton symport (periplasm)
   3-Hydroxypropanoate [cytosol] + H+ [cytosol] -> 3-Hydroxypropanoate [periplasm] + H+ [periplasm]

266. Biotin transport via proton symport (periplasm)
   Biotin [periplasm] + H+ [periplasm] -> Biotin [cytosol] + H+ [cytosol]

267. arbutin transport via PEP:Pyr PTS (periplasm)
   Arbutin [periplasm] + Phosphoenolpyruvate [cytosol] -> Pyruvate [cytosol] + Arbutin 6-phosphate [cytosol]
   Genes: (bglF [b3722] and ptsI [b2416] and ptsH [b2415]) or (ascF [b2715] and ptsI [b2416] and ptsH [b2415])

268. Dimethyl sulfoxide transport via diffusion (periplasm)
   Dimethyl sulfoxide [periplasm] <-> Dimethyl sulfoxide [cytosol]
   Genes: none (spontaneous)

269. pyridoxal import
   Pyridoxal [periplasm] -> Pyridoxal [cytosol]

270. pyridoxine import
   Pyridoxine [periplasm] -> Pyridoxine [cytosol]

271. pyridoxamine import
   Pyridoxamine [periplasm] -> Pyridoxamine [cytosol]

272. D-tartrate transport via proton symport (3 H) (periplasm)
   D-tartrate [periplasm] + 3 H+ [periplasm] -> D-tartrate [cytosol] + 3 H+ [cytosol]
   Genes: dcuB [b4123]

273. chitobiose transport via PEP:Pyr PTS (periplasm)
   N,N'-diacetylchitobiose [periplasm] + Phosphoenolpyruvate [cytosol] -> Pyruvate [cytosol] + diacetylchitobiose-6-phosphate [cytosol]
   Genes: (chbB [b1738] and chbC [b1737] and chbA [b1736]) and ptsH [b2415] and ptsI [b2416]

274. Quinate transport (periplasm)
   Quinate [periplasm] <-> Quinate [cytosol]

275. sn-Glycerol 2-phosphate transport via ABC system (periplasm)
   H2O [cytosol] + ATP [cytosol] + Glycerol 2-phosphate [periplasm] -> Glycerol 2-phosphate [cytosol] + H+ [cytosol] + ADP [cytosol] + Phosphate [cytosol]
   Genes: ugpC [b3450] and ugpB [b3453] and ugpE [b3451] and ugpA [b3452]

276. D-xylonate reversible tranposrt (periplasm)
   D-Xylonate [periplasm] <-> D-Xylonate [cytosol]

277. 2-Deoxy-D-glucose transport via PEP:Pyr PTS (periplasm)
   2-Deoxy-D-glucose [periplasm] + Phosphoenolpyruvate [cytosol] -> Pyruvate [cytosol] + 2-Deoxy-D-glucose 6-phosphate [cytosol]
   Genes: ptsH [b2415] and manX [b1817] and manZ [b1819] and ptsI [b2416] and manY [b1818]

278. Na+/ 2,3-Dioxo-L-gulonate symport (periplasm)
   Sodium [periplasm] + 2,3-Dioxo-L-gulonate [periplasm] -> Sodium [cytosol] + 2,3-Dioxo-L-gulonate [cytosol]
   Genes: yiaM [b3577] and yiaO [b3579] and yiaN [b3578]

279. F- efflux transport
   Fluoride [cytosol] -> Fluoride [periplasm]
   Genes: crcB [b0624]

280. 2,3-dihydroxypropane 1-sulfonate transporter
   2,3-Dihydroxypropane-1-sulfonate [cytosol] -> 2,3-Dihydroxypropane-1-sulfonate [periplasm]
   Genes: yihP [b3877]

281. sulfoquinovose transporter
   sulphoquinovose [periplasm] -> sulphoquinovose [cytosol]
   Genes: yihO [b3876]

282. cholate transport via proton antiport
   H+ [periplasm] + Cholate [cytosol] -> Cholate [periplasm] + H+ [cytosol]
   Genes: mdtM [b4337]

283. p-aminobenzoyl glutamate:H+ symporter
   H+ [periplasm] + 4-aminobenzoyl-glutamate [periplasm] <-> 4-aminobenzoyl-glutamate [cytosol] + H+ [cytosol]
   Genes: abgT [b1336]

284. cystine efflux transport
   L-Cystine [cytosol] -> L-Cystine [periplasm]
   Genes: yijE [b3943]

285. transport of poly-?-1,6-N-acetyl-D-glucosamine (poly-?-1,6-N-acetyl-D-glucosamine synthase)
   poly-?-1,6-N-acetyl-D-glucosamine [cytosol] -> poly-?-1,6-N-acetyl-D-glucosamine [periplasm]
   Genes: pgaD [b1021] and pgaC [b1022]

286. FAD transporter, periplasm
   Flavin adenine dinucleotide oxidized [cytosol] -> Flavin adenine dinucleotide oxidized [periplasm]
   Genes: yeeO [b1985]

287. 4-hydroxybenzoate transport out via antiporter
   4-Hydroxybenzoate [cytosol] + H+ [periplasm] -> 4-Hydroxybenzoate [periplasm] + H+ [cytosol]
   Genes: aaeB [b3240] and aaeA [b3241]

288. Methane Transport(periplasm)
   methane [cytosol] -> methane [periplasm]

289. uric acid transporter
   Urate [periplasm] + H+ [periplasm] -> Urate [cytosol] + H+ [cytosol]
   Genes: uacT [b2888]

290. methylpshophonic acid abc transporter
   H2O [cytosol] + ATP [cytosol] + methylphosphonic acid [periplasm] -> methylphosphonic acid [cytosol] + H+ [cytosol] + ADP [cytosol] + Phosphate [cytosol]
   Genes: phnE1 [b4104] and phnD [b4105] and phnC [b4106]

291. pseudouridine transport via permease
   pseudouridine [periplasm] -> pseudouridine [cytosol]
   Genes: psuT [b2164]

292. 1-O-methyl-Beta-D-glucuronate transport via proton symport (periplasm)
   1-O-methyl-Beta-D-glucuronate [periplasm] + H+ [periplasm] -> H+ [cytosol] + 1-O-methyl-Beta-D-glucuronate [cytosol]
   Genes: uidB [b1616]

293. FMN transporter, periplasm
   FMN [cytosol] -> FMN [periplasm]
   Genes: yeeO [b1985]

294. copper transport out via permease (no H+)
   Cu+ [cytosol] -> Cu+ [periplasm]
   Genes: mscL [b3291] or mscK [b0465] or ynaI [b1330] or ybdG [b0577] or mscM [b4159] or mscS [b2924] or ybiO [b0808]

295. L-threonine transport via ABC system (periplasm)
   H2O [cytosol] + ATP [cytosol] + L-Threonine [periplasm] -> H+ [cytosol] + ADP [cytosol] + L-Threonine [cytosol] + Phosphate [cytosol]
   Genes: livM [b3456] and livG [b3455] and livJ [b3460] and livH [b3457] and livF [b3454]

296. L-threonine efflux transport via proton antiport (periplasm)
   L-Threonine [cytosol] + H+ [periplasm] -> L-Threonine [periplasm] + H+ [cytosol]
   Genes: rhtA [b0813] or rhtC [b3823]

297. L-threonine  via sodium symport (periplasm)
   Sodium [periplasm] + L-Threonine [periplasm] -> L-Threonine [cytosol] + Sodium [cytosol]
   Genes: sstT [b3089]

298. L-threonine transport via proton symport (periplasm)
   L-Threonine [periplasm] + H+ [periplasm] -> L-Threonine [cytosol] + H+ [cytosol]
   Genes: tdcC [b3116]

299. L-tryptophan reversible transport via proton symport (periplasm)
   H+ [periplasm] + L-Tryptophan [periplasm] <-> H+ [cytosol] + L-Tryptophan [cytosol]
   Genes: mtr [b3161] or tnaB [b3709] or aroP [b0112]

300. L-tryptophan transport out (periplasm)
   L-Tryptophan [cytosol] -> L-Tryptophan [periplasm]
   Genes: yddG [b1473]

301. L-tyrosine reversible transport via proton symport (periplasm)
   L-Tyrosine [periplasm] + H+ [periplasm] <-> H+ [cytosol] + L-Tyrosine [cytosol]
   Genes: tyrP [b1907] or aroP [b0112]

302. L-tyrosine transport out (periplasm)
   L-Tyrosine [cytosol] -> L-Tyrosine [periplasm]
   Genes: yddG [b1473]

303. L-valine transport via ABC system (periplasm)
   H2O [cytosol] + ATP [cytosol] + L-Valine [periplasm] -> H+ [cytosol] + ADP [cytosol] + Phosphate [cytosol] + L-Valine [cytosol]
   Genes: livH [b3457] and livM [b3456] and livJ [b3460] and livG [b3455] and livF [b3454]

304. L-valine transport out via proton antiport (periplasm)
   H+ [periplasm] + L-Valine [cytosol] -> L-Valine [periplasm] + H+ [cytosol]
   Genes: (ygaH [b2683] and ygaZ [b2682]) or yjeH [b4141]

305. L-valine transport via proton symport (periplasm)
   L-Valine [periplasm] + H+ [periplasm] -> H+ [cytosol] + L-Valine [cytosol]
   Genes: brnQ [b0401]

306. L-arabinose transport via proton symport (periplasm)
   H+ [periplasm] + L-Arabinose [periplasm] <-> L-Arabinose [cytosol] + H+ [cytosol]
   Genes: araE [b2841]

307. L-arabinose transport via proton antiport (periplasm)
   H+ [periplasm] + L-Arabinose [cytosol] -> L-Arabinose [periplasm] + H+ [cytosol]
   Genes: ydeA [b1528]

308. L-arabinose transport via ABC system (periplasm), EC 3.6.3.17
   H2O [cytosol] + ATP [cytosol] + L-Arabinose [periplasm] -> L-Arabinose [cytosol] + ADP [cytosol] + Phosphate [cytosol] + H+ [cytosol]
   Genes: araH [b4460] and araF [b1901] and araG [b1900]

309. L-cysteine uptake via ABC system (periplasm), EC 3.6.3.21
   H2O [cytosol] + ATP [cytosol] + L-Cysteine [periplasm] -> L-Cysteine [cytosol] + H+ [cytosol] + ADP [cytosol] + Phosphate [cytosol]
   Genes: tcyL [b1918] and tcyJ [b1920] and tcyN [b1917]

310. L-cysteine export via ABC system (cytoplasm to periplasm), EC 3.6.3.21
   L-Cysteine [cytosol] + H2O [cytosol] + ATP [cytosol] -> L-Cysteine [periplasm] + H+ [cytosol] + ADP [cytosol] + Phosphate [cytosol]
   Genes: cydD [b0887] and cydC [b0886]

311. L-cysteine export via facilitated transport
   L-Cysteine [cytosol] -> L-Cysteine [periplasm]
   Genes: eamB [b2578] or eamA [b1533]

312. L-alanine transport via ABC system (periplasm)
   H2O [cytosol] + ATP [cytosol] + L-Alanine [periplasm] -> L-Alanine [cytosol] + H+ [cytosol] + ADP [cytosol] + Phosphate [cytosol]
   Genes: livF [b3454] and livM [b3456] and livG [b3455] and livJ [b3460] and livH [b3457]

313. L-alanine export via facilited diffusion
   L-Alanine [cytosol] -> L-Alanine [periplasm]
   Genes: alaE [b2670]

314. L-alanine transport in via sodium symport (periplasm)
   Sodium [periplasm] + L-Alanine [periplasm] -> Sodium [cytosol] + L-Alanine [cytosol]
   Genes: yaaJ [b0007]

315. L-alanine transport in via proton symport (periplasm)
   H+ [periplasm] + L-Alanine [periplasm] -> L-Alanine [cytosol] + H+ [cytosol]
   Genes: cycA [b4208] or dtpC [b4130]

316. choline transport via ABC system (periplasm)
   H2O [cytosol] + Choline [periplasm] + ATP [cytosol] -> Choline [cytosol] + H+ [cytosol] + ADP [cytosol] + Phosphate [cytosol]
   Genes: yehX [b2129] and yehW [b2128] and osmF [b2131] and yehY [b2130]

317. choline transport via proton antiport (periplasm)
   Choline [cytosol] + H+ [periplasm] -> Choline [periplasm] + H+ [cytosol]
   Genes: emrE [b0543]

318. choline transport via proton symport (periplasm)
   Choline [periplasm] + H+ [periplasm] -> Choline [cytosol] + H+ [cytosol]
   Genes: betT [b0314] or yeaV [b1801]

319. Lysine/Cadaverine antiporter (periplasm)
   H+ [periplasm] + L-Lysine [periplasm] + 1,5-Diaminopentane [cytosol] -> L-Lysine [cytosol] + 1,5-Diaminopentane [periplasm] + H+ [cytosol]
   Genes: cadB [b4132]

320. L-lysine transport out via proton antiport (cytoplasm to periplasm)
   L-Lysine [cytosol] + H+ [periplasm] -> H+ [cytosol] + L-Lysine [periplasm]
   Genes: argO [b2923] or lysO [b0874]

321. L-lysine transport via ABC system (periplasm), EC 3.6.3.21
   H2O [cytosol] + ATP [cytosol] + L-Lysine [periplasm] -> L-Lysine [cytosol] + H+ [cytosol] + ADP [cytosol] + Phosphate [cytosol]
   Genes: hisQ [b2308] and hisP [b2306] and argT [b2310] and hisM [b2307]

322. L-lysine transport in via proton symport (periplasm)
   H+ [periplasm] + L-Lysine [periplasm] -> L-Lysine [cytosol] + H+ [cytosol]
   Genes: lysP [b2156]

323. formate transport via diffusion (cytoplasm to periplasm)
   Formate [cytosol] -> Formate [periplasm]
   Genes: focA [b0904] or focB [b2492]

324. formate transport via proton symport (uptake only, periplasm)
   H+ [periplasm] + Formate [periplasm] -> H+ [cytosol] + Formate [cytosol]
   Genes: focA [b0904] or focB [b2492]

325. L-carnitine/D-carnitine antiporter (periplasm)
   L-Carnitine [periplasm] + D-Carnitine [cytosol] -> L-Carnitine [cytosol] + D-Carnitine [periplasm]
   Genes: caiT [b0040]

326. D-carnitine outward transport (H+ antiport)
   H+ [periplasm] + D-Carnitine [periplasm] <-> H+ [cytosol] + D-Carnitine [cytosol]
   Genes: proP [b4111]

327. D-carnitine transport via ABC system (periplasm)
   H2O [cytosol] + ATP [cytosol] + D-Carnitine [periplasm] -> H+ [cytosol] + ADP [cytosol] + Phosphate [cytosol] + D-Carnitine [cytosol]
   Genes: proX [b2679] and proV [b2677] and proW [b2678]

328. L-isoleucine transport via ABC system (periplasm)
   H2O [cytosol] + L-Isoleucine [periplasm] + ATP [cytosol] -> L-Isoleucine [cytosol] + H+ [cytosol] + ADP [cytosol] + Phosphate [cytosol]
   Genes: livM [b3456] and livG [b3455] and livJ [b3460] and livH [b3457] and livF [b3454]

329. L-isoleucine transport out via proton antiport (periplasm)
   L-Isoleucine [cytosol] + H+ [periplasm] -> L-Isoleucine [periplasm] + H+ [cytosol]
   Genes: yjeH [b4141]

330. L-isoleucine transport via proton symport (periplasm)
   L-Isoleucine [periplasm] + H+ [periplasm] -> L-Isoleucine [cytosol] + H+ [cytosol]
   Genes: brnQ [b0401]

331. Indole transport via proton symport, irreversible (periplasm)
   Indole [cytosol] + H+ [cytosol] -> H+ [periplasm] + Indole [periplasm]
   Genes: (acrF [b3266] and acrE [b3265]) and tolC [b3035]

332. Indole tansport via proton symport (periplasm)
   H+ [periplasm] + Indole [periplasm] -> Indole [cytosol] + H+ [cytosol]
   Genes: mtr [b3161]

333. inosine transport in via proton symport (periplasm)
   Inosine [periplasm] + H+ [periplasm] -> H+ [cytosol] + Inosine [cytosol]
   Genes: nupG [b2964] or xapB [b2406] or nupC [b2393]

334. inosine transport out via proton antiport (perisplasm)
   H+ [periplasm] + Inosine [cytosol] -> Inosine [periplasm] + H+ [cytosol]
   Genes: nepI [b3662]

335. L-leucine transport via ABC system (periplasm)
   ATP [cytosol] + H2O [cytosol] + L-Leucine [periplasm] -> L-Leucine [cytosol] + H+ [cytosol] + ADP [cytosol] + Phosphate [cytosol]
   Genes: (livG [b3455] and livJ [b3460] and livH [b3457] and livF [b3454] and livM [b3456]) or (livK [b3458] and livM [b3456] and livG [b3455] and livH [b3457] and livF [b3454])

336. L-leucine transport out via proton antiport (periplasm)
   L-Leucine [cytosol] + H+ [periplasm] -> L-Leucine [periplasm] + H+ [cytosol]
   Genes: leuE [b1798] or yjeH [b4141]

337. L-leucine transport via proton symport (periplasm)
   L-Leucine [periplasm] + H+ [periplasm] -> L-Leucine [cytosol] + H+ [cytosol]
   Genes: brnQ [b0401]

338. melibiose transport in via symport (periplasm)
   Melibiose [periplasm] + H+ [periplasm] -> Melibiose [cytosol] + H+ [cytosol]
   Genes: melB [b4120] or lacY [b0343]

339. melibiose transport in via antiport (periplasm)
   Melibiose [cytosol] + H+ [periplasm] -> Melibiose [periplasm] + H+ [cytosol]
   Genes: ydeA [b1528]

340. L-methionine transport via ABC system (periplasm)
   H2O [cytosol] + ATP [cytosol] + L-Methionine [periplasm] -> L-Methionine [cytosol] + H+ [cytosol] + ADP [cytosol] + Phosphate [cytosol]
   Genes: metI [b0198] and metQ [b0197] and metN [b0199]

341. L-methionine tranport out via proton antiport (periplasm)
   L-Methionine [cytosol] + H+ [periplasm] -> L-Methionine [periplasm] + H+ [cytosol]
   Genes: leuE [b1798] or yjeH [b4141]

342. L-serine via sodium symport (periplasm)
   Sodium [periplasm] + L-Serine [periplasm] -> L-Serine [cytosol] + Sodium [cytosol]
   Genes: sstT [b3089]

343. L-serine export via facilitated transport
   L-Serine [cytosol] -> L-Serine [periplasm]
   Genes: eamA [b1533]

344. L-serine transport via proton symport (periplasm)
   L-Serine [periplasm] + H+ [periplasm] -> L-Serine [cytosol] + H+ [cytosol]
   Genes: sdaC [b2796] or tdcC [b3116]

345. Lactose transport via proton aniport (periplasm)
   Lactose [cytosol] + H+ [periplasm] -> Lactose [periplasm] + H+ [cytosol]
   Genes: ydeA [b1528] or setB [b2170] or setA [b0070]

346. Lactose transport via proton symport (periplasm)
   Lactose [periplasm] + H+ [periplasm] -> Lactose [cytosol] + H+ [cytosol]
   Genes: lacY [b0343]

347. Glycine betaine transport via ABC system (periplasm)
   H2O [cytosol] + ATP [cytosol] + Glycine betaine [periplasm] -> Glycine betaine [cytosol] + H+ [cytosol] + ADP [cytosol] + Phosphate [cytosol]
   Genes: (osmF [b2131] and yehX [b2129] and yehY [b2130] and yehW [b2128]) or (proV [b2677] and proX [b2679] and proW [b2678])

348. Glycine betaine transport via proton antiport (periplasm)
   Glycine betaine [cytosol] + H+ [periplasm] -> H+ [cytosol] + Glycine betaine [periplasm]
   Genes: emrE [b0543]

349. Glycine betaine transport via proton symport (periplasm)
   H+ [periplasm] + Glycine betaine [periplasm] -> Glycine betaine [cytosol] + H+ [cytosol]
   Genes: yeaV [b1801] or proP [b4111]

350. spermidine transport via ABC system (periplasm), EC 3.6.3.31
   ATP [cytosol] + H2O [cytosol] + Spermidine [periplasm] -> Spermidine [cytosol] + H+ [cytosol] + ADP [cytosol] + Phosphate [cytosol]
   Genes: (potD [b1123] and potB [b1125] and potC [b1124] and potA [b1126]) or (ydcV [b1443] and ydcU [b1442] and ydcT [b1441] and ydcS [b1440])

351. spermidine transport out via proton antiport (periplasm)
   Spermidine [cytosol] + H+ [periplasm] -> Spermidine [periplasm] + H+ [cytosol]
   Genes: mdtJ [b1600] and mdtI [b1599]

352. manganese (Mn+2) transport in via proton symport (periplasm)
   Mn2+ [periplasm] + H+ [periplasm] -> Mn2+ [cytosol] + H+ [cytosol]
   Genes: mntH [b2392]

353. manganese transport in via permease (no H+)
   Mn2+ [cytosol] -> Mn2+ [periplasm]
   Genes: mntP [b1821]

354. uracil transport in via proton symport (periplasm)
   Uracil [periplasm] + H+ [periplasm] -> Uracil [cytosol] + H+ [cytosol]
   Genes: uraA [b2497] or rutG [b1006]

355. uracil export via facillitated diffusion (periplasm)
   Uracil [cytosol] -> Uracil [periplasm]

356. Reduced glutathione via ABC system (periplasm)
   H2O [cytosol] + ATP [cytosol] + Reduced glutathione [periplasm] -> H+ [cytosol] + ADP [cytosol] + Phosphate [cytosol] + Reduced glutathione [cytosol]
   Genes: gsiC [b0831] and gsiB [b0830] and gsiA [b0829] and gsiD [b0832]

357. glutathione export via ABC system (cytoplasm to periplasm)
   H2O [cytosol] + ATP [cytosol] + Reduced glutathione [cytosol] -> Reduced glutathione [periplasm] + H+ [cytosol] + ADP [cytosol] + Phosphate [cytosol]
   Genes: cydC [b0886] and cydD [b0887]

358. guanosine transport in via proton symport (periplasm)
   Guanosine [periplasm] + H+ [periplasm] -> H+ [cytosol] + Guanosine [cytosol]
   Genes: nupG [b2964]

359. guanosine transport out via proton antiport (periplasm)
   H+ [periplasm] + Guanosine [cytosol] -> Guanosine [periplasm] + H+ [cytosol]
   Genes: nepI [b3662]

360. L-phenylalanine reversible transport via proton symport (periplasm)
   L-Phenylalanine [periplasm] + H+ [periplasm] <-> H+ [cytosol] + L-Phenylalanine [cytosol]
   Genes: pheP [b0576] or aroP [b0112]

361. L-phenylalanine transport out (periplasm)
   L-Phenylalanine [cytosol] -> L-Phenylalanine [periplasm]
   Genes: yddG [b1473]

362. glycine transport in via sodium symport (periplasm)
   Sodium [periplasm] + Glycine [periplasm] -> Sodium [cytosol] + Glycine [cytosol]
   Genes: yaaJ [b0007]

363. glycine transport via facillitated diffusion
   Glycine [cytosol] <-> Glycine [periplasm]
   Genes: glpF [b3927]

364. glycine transport in via proton symport (periplasm)
   H+ [periplasm] + Glycine [periplasm] -> H+ [cytosol] + Glycine [cytosol]
   Genes: yeaV [b1801] or cycA [b4208]

365. quorum signal AI-2 exporter
   (2R,4S)-2-methyl-2,3,3,4-tetrahydroxytetrahydrofuran [cytosol] -> (2R,4S)-2-methyl-2,3,3,4-tetrahydroxytetrahydrofuran [periplasm]
   Genes: tqsA [b1601]

366. autoinducer-2 ABC transporter
   H2O [cytosol] + ATP [cytosol] + (2R,4S)-2-methyl-2,3,3,4-tetrahydroxytetrahydrofuran [periplasm] -> (2R,4S)-2-methyl-2,3,3,4-tetrahydroxytetrahydrofuran [cytosol] + H+ [cytosol] + ADP [cytosol] + Phosphate [cytosol]
   Genes: lsrB [b1516] and lsrA [b1513] and lsrD [b1515] and lsrC [b1514]

Subsystem: Transport, Inner Membrane